Folate biosynthesis in Fructilactobacillus lindneri
Subsystem of Lactobacillus lindneri strain TMW 1.1993 (Tjmoutinho/Lactobacillus), a genome-scale metabolic model of Fructilactobacillus lindneri. It holds 5 reactions and 3 genes.
The model file names no subsystems; reactions are grouped by the subsystem or pathway that their identifiers have in BiGG, VMH, KEGG or MetaCyc, so a group may be only a fragment of its pathway.

- ABEE + 2-Amino-4-hydroxy-6-hydroxymethyl-7-8-dihydropteridinediphosphate → PPi + H+ + Dihydropteroate in the cytosol. 2-amino-4-hydroxy-6-hydroxymethyl-7,8-dihydropteridine-diphosphate:4-aminobenzoate 2-amino-4-hydroxydihydropteridine-6-methenyltransferase (EC 2.5.1.15), encoded by 53444_._22_._peg_._225.
- ABEE + 6-hydroxymethyl dihydropterin ⇌ H2O + Dihydropteroate in the cytosol. 2-amino-4-hydroxy-6-hydroxymethyl-7,8-dihydropteridine:4-aminobenzoate 2-amino-4-hydroxydihydropteridine-6-methenyltransferase (EC 2.5.1.15), encoded by 53444_._22_._peg_._225.
- ATP + L-Glutamate + Dihydropteroate → ADP + Phosphate + H+ + Dihydrofolate in the cytosol. 7,8-dihydropteroate:L-glutamate ligase (ADP-forming) (EC 6.3.2.12, 6.3.2.17), encoded by 53444_._22_._peg_._1208 and 53444_._22_._peg_._1208.
- L-Glutamine + Chorismate ⇌ L-Glutamate + ADC in the cytosol. chorismate:L-glutamine aminotransferase (EC 2.6.1.85), encoded by 53444_._22_._peg_._214.
- ATP + L-Glutamate + Tetrahydrofolate → ADP + Phosphate + H+ + THF-L-glutamate in the cytosol. Tetrahydrofolate:L-glutamate gamma-ligase (ADP-forming) (EC 6.3.2.17), encoded by 53444_._22_._peg_._1208 and 53444_._22_._peg_._1208.

Genes: 53444_._22_._peg_._225, 53444_._22_._peg_._214, 53444_._22_._peg_._1208